Transport, Inner Membrane in an organism or community that the file does not name (part 2 of 2)
Subsystem of lane121s003978_shovill (franciscozorrilla/soil_auxo), a genome-scale metabolic model of an organism or community that the file does not name. It holds 145 reactions and 90 genes.
The model file names no subsystems; reactions are grouped by the subsystem or pathway that their identifiers have in BiGG, VMH, KEGG or MetaCyc, so a group may be only a fragment of its pathway.

- ATP [cytosol] + H2O [cytosol] + Maltohexaose [periplasm] => ADP [cytosol] + H+ [cytosol] + Maltohexaose [cytosol] + Phosphate [cytosol]. Maltohexaose transport via ABC system (periplasm), encoded by contig00002_285 or contig00009_82. MetaNetX MNXR101353.
- 3 H+ [periplasm] + L-Malate [periplasm] => 3 H+ [cytosol] + L-Malate [cytosol]. Malate transport via proton symport (3 H) (periplasm), encoded by contig00008_96. MetaNetX MNXR101371.
- Methanol [periplasm] <=> Methanol [cytosol]. Methanol reversible transport via diffusion (periplasm), spontaneous (no gene). Rhea 34871, 34872; MetaNetX MNXR101464.
- ATP [cytosol] + H2O [cytosol] + L-Methionine [periplasm] => ADP [cytosol] + H+ [cytosol] + L-Methionine [cytosol] + Phosphate [cytosol]. L-methionine transport via ABC system (periplasm), encoded by (contig00008_164 and contig00008_165) or (contig00008_165 and contig00021_14) or (contig00008_164 and contig00008_165 and contig00021_14). Rhea 29779, 29780; MetaNetX MNXR101489.
- ATP [cytosol] + H2O [cytosol] + Methanesulfonate [periplasm] => ADP [cytosol] + H+ [cytosol] + Methanesulfonate [cytosol] + Phosphate [cytosol]. Methanesulfonate transport via ABC system (periplasm), encoded by contig00014_7 or contig00016_17 or contig00016_18 or (contig00008_90 and contig00016_18). MetaNetX MNXR101741.
- Nitrogen [periplasm] <=> Nitrogen [cytosol]. Nitrogen exchange, diffusion (periplasm), no gene assigned. MetaNetX MNXR101799.
- H+ [periplasm] + Potassium [periplasm] + Nickel [cytosol] => H+ [cytosol] + Potassium [cytosol] + Nickel [periplasm]. Nickel transport out via antiport (periplasm), encoded by contig00005_128 or contig00010_2 or (contig00005_128 and contig00033_8) or (contig00010_2 and contig00033_8). MetaNetX MNXR101957.
- Formate [cytosol] + Oxalate [periplasm] <=> Formate [periplasm] + Oxalate [cytosol]. Oxalate:Formate antiporter (periplasm), encoded by contig00006_233. MetaNetX MNXR102242.
- ATP [cytosol] + H2O [cytosol] + 1,2-didodecanoyl-sn-glycerol 3-phosphate [cytosol] => ADP [cytosol] + H+ [cytosol] + 1,2-didodecanoyl-sn-glycerol 3-phosphate [periplasm] + Phosphate [cytosol]. Phosphatidate transport via ABC system (n-C12:0, periplasm), encoded by contig00002_388 or contig00008_11 or contig00011_125. MetaNetX MNXR102304.
- ATP [cytosol] + H2O [cytosol] + 1,2-ditetradecanoyl-sn-glycerol 3-phosphate [cytosol] => ADP [cytosol] + H+ [cytosol] + 1,2-ditetradecanoyl-sn-glycerol 3-phosphate [periplasm] + Phosphate [cytosol]. Phosphatidate transport via ABC system (n-C14:0, periplasm), encoded by contig00002_388 or contig00008_11 or contig00011_125. MetaNetX MNXR102305.
- ATP [cytosol] + H2O [cytosol] + 1,2-ditetradec-7-enoyl-sn-glycerol 3-phosphate [cytosol] => ADP [cytosol] + H+ [cytosol] + 1,2-ditetradec-7-enoyl-sn-glycerol 3-phosphate [periplasm] + Phosphate [cytosol]. Phosphatidate transport via ABC system (n-C14:1, periplasm), encoded by contig00002_388 or contig00008_11 or contig00011_125. MetaNetX MNXR102306.
- ATP [cytosol] + H2O [cytosol] + 1,2-dihexadec-9-enoyl-sn-glycerol 3-phosphate [cytosol] => ADP [cytosol] + H+ [cytosol] + 1,2-dihexadec-9-enoyl-sn-glycerol 3-phosphate [periplasm] + Phosphate [cytosol]. Phosphatidate transport via ABC system (n-C16:1, periplasm), encoded by contig00002_388 or contig00008_11 or contig00011_125. MetaNetX MNXR102308.
- ATP [cytosol] + H2O [cytosol] + 1,2-dioctadecanoyl-sn-glycerol 3-phosphate [cytosol] => ADP [cytosol] + H+ [cytosol] + 1,2-dioctadecanoyl-sn-glycerol 3-phosphate [periplasm] + Phosphate [cytosol]. Phosphatidate transport via ABC system (n-C18:0, periplasm), encoded by contig00002_388 or contig00008_11 or contig00011_125. MetaNetX MNXR102309.
- ATP [cytosol] + H2O [cytosol] + 1,2-dioctadec-11-enoyl-sn-glycerol 3-phosphate [cytosol] => ADP [cytosol] + H+ [cytosol] + 1,2-dioctadec-11-enoyl-sn-glycerol 3-phosphate [periplasm] + Phosphate [cytosol]. Phosphatidate transport via ABC system (n-C18:1, periplasm), encoded by contig00002_388 or contig00008_11 or contig00011_125. MetaNetX MNXR102310.
- ATP [cytosol] + H2O [cytosol] + Phosphatidylethanolamine (didodecanoyl, n-C12:0) [cytosol] => ADP [cytosol] + H+ [cytosol] + Phosphatidylethanolamine (didodecanoyl, n-C12:0) [periplasm] + Phosphate [cytosol]. Phosphatidylethanolamine transport via ABC system (n-C12:0, periplasm), encoded by contig00002_388 or contig00008_11 or contig00011_125. MetaNetX MNXR102441.
- ATP [cytosol] + H2O [cytosol] + Phosphatidylethanolamine (ditetradecanoyl, n-C14:0) [cytosol] => ADP [cytosol] + H+ [cytosol] + Phosphatidylethanolamine (ditetradecanoyl, n-C14:0) [periplasm] + Phosphate [cytosol]. Phosphatidylethanolamine transport via ABC system (n-C14:0, periplasm), encoded by contig00002_388 or contig00008_11 or contig00011_125. MetaNetX MNXR102442.
- ATP [cytosol] + H2O [cytosol] + Phosphatidylethanolamine (ditetradec-7-enoyl, n-C14:1) [cytosol] => ADP [cytosol] + H+ [cytosol] + Phosphatidylethanolamine (ditetradec-7-enoyl, n-C14:1) [periplasm] + Phosphate [cytosol]. Phosphatidylethanolamine transport via ABC system (n-C14:1, periplasm), encoded by contig00002_388 or contig00008_11 or contig00011_125. MetaNetX MNXR102443.
- ATP [cytosol] + H2O [cytosol] + Phosphatidylethanolamine (dihexadecanoyl, n-C16:0) [cytosol] => ADP [cytosol] + H+ [cytosol] + Phosphatidylethanolamine (dihexadecanoyl, n-C16:0) [periplasm] + Phosphate [cytosol]. Phosphatidylethanolamine transport via ABC system (n-C16:0, periplasm), encoded by contig00002_388 or contig00008_11 or contig00011_125. MetaNetX MNXR102444.
- ATP [cytosol] + H2O [cytosol] + Phosphatidylethanolamine (dihexadec-9enoyl, n-C16:1) [cytosol] => ADP [cytosol] + H+ [cytosol] + Phosphatidylethanolamine (dihexadec-9enoyl, n-C16:1) [periplasm] + Phosphate [cytosol]. Phosphatidylethanolamine transport via ABC system (n-C16:1, periplasm), encoded by contig00002_388 or contig00008_11 or contig00011_125. MetaNetX MNXR102445.
- ATP [cytosol] + H2O [cytosol] + Phosphatidylethanolamine (dioctadecanoyl, n-C18:0) [cytosol] => ADP [cytosol] + H+ [cytosol] + Phosphatidylethanolamine (dioctadecanoyl, n-C18:0) [periplasm] + Phosphate [cytosol]. Phosphatidylethanolamine transport via ABC system (n-C18:0, periplasm), encoded by contig00002_388 or contig00008_11 or contig00011_125. MetaNetX MNXR102450.
- ATP [cytosol] + H2O [cytosol] + Phosphatidylethanolamine (dioctadec-11-enoyl, n-C18:1) [cytosol] => ADP [cytosol] + H+ [cytosol] + Phosphatidylethanolamine (dioctadec-11-enoyl, n-C18:1) [periplasm] + Phosphate [cytosol]. Phosphatidylethanolamine transport via ABC system (n-C18:1, periplasm), encoded by contig00002_388 or contig00008_11 or contig00011_125. MetaNetX MNXR102459.
- ATP [cytosol] + H2O [cytosol] + Phosphatidylglycerol (didodecanoyl, n-C12:0) [cytosol] => ADP [cytosol] + H+ [cytosol] + Phosphatidylglycerol (didodecanoyl, n-C12:0) [periplasm] + Phosphate [cytosol]. Phosphatidylglycerol transport via ABC system (n-C12:0, periplasm), encoded by contig00002_388 or contig00008_11 or contig00011_125. MetaNetX MNXR102516.
- ATP [cytosol] + H2O [cytosol] + Phosphatidylglycerol (ditetradecanoyl, n-C14:0) [cytosol] => ADP [cytosol] + H+ [cytosol] + Phosphatidylglycerol (ditetradecanoyl, n-C14:0) [periplasm] + Phosphate [cytosol]. Phosphatidylglycerol transport via ABC system (n-C14:0, periplasm), encoded by contig00002_388 or contig00008_11 or contig00011_125. MetaNetX MNXR102517.
- ATP [cytosol] + H2O [cytosol] + Phosphatidylglycerol (ditetradec-7-enoyl, n-C14:1) [cytosol] => ADP [cytosol] + H+ [cytosol] + Phosphatidylglycerol (ditetradec-7-enoyl, n-C14:1) [periplasm] + Phosphate [cytosol]. Phosphatidylglycerol transport via ABC system (n-C14:1, periplasm), encoded by contig00002_388 or contig00008_11 or contig00011_125. MetaNetX MNXR102518.
- ATP [cytosol] + H2O [cytosol] + Phosphatidylglycerol (dihexadecanoyl, n-C16:0) [cytosol] => ADP [cytosol] + H+ [cytosol] + Phosphatidylglycerol (dihexadecanoyl, n-C16:0) [periplasm] + Phosphate [cytosol]. Phosphatidylglycerol transport via ABC system (n-C16:0, periplasm), encoded by contig00002_388 or contig00008_11 or contig00011_125. MetaNetX MNXR102519.
- ATP [cytosol] + H2O [cytosol] + Phosphatidylglycerol (dihexadec-9-enoyl, n-C16:1) [cytosol] => ADP [cytosol] + H+ [cytosol] + Phosphatidylglycerol (dihexadec-9-enoyl, n-C16:1) [periplasm] + Phosphate [cytosol]. Phosphatidylglycerol transport via ABC system (n-C16:1, periplasm), encoded by contig00002_388 or contig00008_11 or contig00011_125. MetaNetX MNXR102520.
- ATP [cytosol] + H2O [cytosol] + Phosphatidylglycerol (dioctadec-11-enoyl, n-C18:1) [cytosol] => ADP [cytosol] + H+ [cytosol] + Phosphatidylglycerol (dioctadec-11-enoyl, n-C18:1) [periplasm] + Phosphate [cytosol]. Phosphatidylglycerol transport via ABC system (n-C18:1, periplasm), encoded by contig00002_388 or contig00008_11 or contig00011_125. MetaNetX MNXR102524.
- ATP [cytosol] + H2O [cytosol] + Phosphatidylglycerophosphate (didodecanoyl, n-C12:0) [cytosol] => ADP [cytosol] + H+ [cytosol] + Phosphatidylglycerophosphate (didodecanoyl, n-C12:0) [periplasm] + Phosphate [cytosol]. Phosphatidylglycerophosphate transport via ABC system (n-C12:0, periplasm), encoded by contig00002_388 or contig00008_11 or contig00011_125. MetaNetX MNXR102550.
- Sodium [periplasm] + (R)-Pantothenate [periplasm] => Sodium [cytosol] + (R)-Pantothenate [cytosol]. Pantothenate sodium symporter (periplasm), encoded by contig00001_172. Rhea 29927, 29928; MetaNetX MNXR103054.
- H+ [periplasm] + Propionate (n-C3:0) [periplasm] => H+ [cytosol] + Propionate (n-C3:0) [cytosol]. H+/Propionate symporter (periplasm), no gene assigned. MetaNetX MNXR103092.
- ATP [cytosol] + H2O [cytosol] + L-Prolinylglycine [periplasm] => ADP [cytosol] + H+ [cytosol] + Phosphate [cytosol] + L-Prolinylglycine [cytosol]. L-Prolinylglycine (Pro-Gly) transport via ABC system (periplasm), encoded by (contig00014_118 and contig00021_27) or (contig00003_33 and contig00003_34 and contig00021_27) or (contig00003_34 and contig00021_27 and contig00021_61). MetaNetX MNXR103190.
- ATP [cytosol] + H2O [cytosol] + Putrescine [periplasm] => ADP [cytosol] + H+ [cytosol] + Phosphate [cytosol] + Putrescine [cytosol]. Putrescine transport via ABC system (periplasm) (EC 3.6.3.31), encoded by contig00018_46 or (contig00018_10 and contig00018_7) or (contig00018_45 and contig00018_7 and contig00018_9). Rhea 29995, 29996; MetaNetX MNXR103338.
- H+ [periplasm] + Putrescine [periplasm] => H+ [cytosol] + Putrescine [cytosol]. Putrescine transport in via proton symport, encoded by contig00018_78. Rhea 28891, 28892; MetaNetX MNXR103340.
- H+ [periplasm] + Pyruvate [periplasm] => H+ [cytosol] + Pyruvate [cytosol]. Pyruvate reversible transport via proton symport (periplasm), no gene assigned. MetaNetX MNXR103385.
- ATP [cytosol] + H2O [cytosol] + D-Ribose [periplasm] => ADP [cytosol] + H+ [cytosol] + Phosphate [cytosol] + D-Ribose [cytosol]. D-ribose transport via ABC system (periplasm) (EC 3.6.3.17), encoded by contig00001_422 or contig00001_423 or contig00007_137 or (contig00001_422 and contig00007_137) or (contig00002_286 and contig00007_137). Rhea 29903, 29904; MetaNetX MNXR104034.
- ATP [cytosol] + H2O [cytosol] + Salmochelin-S4 [cytosol] => ADP [cytosol] + H+ [cytosol] + Phosphate [cytosol] + Salmochelin-S4 [periplasm]. Salmochelin S4 transport via ABC system periplasm, encoded by contig00001_226. MetaNetX MNXR104260.
- H+ [periplasm] + L-Serine [periplasm] => H+ [cytosol] + L-Serine [cytosol]. L-serine reversible transport via proton symport (periplasm), encoded by contig00020_25. Rhea 28887, 28888; MetaNetX MNXR104352.
- H+ [periplasm] + Shikimate [periplasm] => H+ [cytosol] + Shikimate [cytosol]. Shikimate transport in via proton symport (periplasm), encoded by contig00001_68. Rhea 28971, 28972; MetaNetX MNXR104393.
- ATP [cytosol] + H2O [cytosol] + Sulfite [periplasm] => ADP [cytosol] + H+ [cytosol] + Phosphate [cytosol] + Sulfite [cytosol]. Sulfite transport via ABC system (periplasm), encoded by contig00003_219 and contig00003_220 and contig00003_221 and contig00003_222. MetaNetX MNXR104458.
- ATP [cytosol] + H2O [cytosol] + Sulfoacetate [periplasm] => ADP [cytosol] + H+ [cytosol] + Phosphate [cytosol] + Sulfoacetate [cytosol]. Sulfoacetate transport via ABC system (periplasm), encoded by contig00014_7 or contig00016_17 or contig00016_18 or (contig00008_90 and contig00016_18). MetaNetX MNXR104645.
- 3 H+ [periplasm] + D-tartrate [periplasm] => 3 H+ [cytosol] + D-tartrate [cytosol]. D-tartrate transport via proton symport (3 H) (periplasm), encoded by contig00008_96. MetaNetX MNXR104725.
- ATP [cytosol] + H2O [cytosol] + Taurine [periplasm] => ADP [cytosol] + H+ [cytosol] + Phosphate [cytosol] + Taurine [cytosol]. Taurine transport via ABC system (periplasm) (EC 3.6.3.36), encoded by contig00016_17 or (contig00008_93 and contig00016_17). Rhea 14613, 14614; MetaNetX MNXR104732.
- H+ [periplasm] + Thymidine [periplasm] => H+ [cytosol] + Thymidine [cytosol]. Thymidine transport in via proton symport (periplasm), encoded by contig00011_38 or contig00011_39. Rhea 29955, 29956; MetaNetX MNXR104818.
- ATP [cytosol] + H2O [cytosol] + Thiamin [periplasm] => ADP [cytosol] + H+ [cytosol] + Phosphate [cytosol] + Thiamin [cytosol]. Thiamine transport via ABC system (periplasm), encoded by contig00013_67. MetaNetX MNXR138862.
- ATP [cytosol] + H2O [cytosol] + L-Threonine [periplasm] => ADP [cytosol] + H+ [cytosol] + Phosphate [cytosol] + L-Threonine [cytosol]. L-threonine transport via ABC system (periplasm), encoded by contig00009_150 or contig00009_152 or (contig00009_150 and contig00009_152). MetaNetX MNXR104849.
- H+ [periplasm] + Uridine [periplasm] => H+ [cytosol] + Uridine [cytosol]. Uridine transport in via proton symport (periplasm), encoded by contig00011_39. Rhea 29951, 29952; MetaNetX MNXR105166.
- ATP [cytosol] + H2O [cytosol] + L-Valine [periplasm] => ADP [cytosol] + H+ [cytosol] + Phosphate [cytosol] + L-Valine [cytosol]. L-valine transport via ABC system (periplasm), encoded by contig00009_150 or contig00009_152 or (contig00009_150 and contig00009_152) or (contig00009_151 and contig00009_152 and contig00009_153). Rhea 29803, 29804; MetaNetX MNXR105187.
- H+ [periplasm] + L-Valine [periplasm] => H+ [cytosol] + L-Valine [cytosol]. L-valine reversible transport via proton symport (periplasm), encoded by contig00004_150. MetaNetX MNXR105188.
- H+ [periplasm] + Potassium [periplasm] + Zinc [cytosol] => H+ [cytosol] + Potassium [cytosol] + Zinc [periplasm]. Zinc transport out via antiport (periplasm), encoded by contig00005_128 or contig00010_2 or (contig00005_128 and contig00033_8) or (contig00010_2 and contig00033_8). MetaNetX MNXR105279.
- L-Alanine [periplasm] + ATP [cytosol] + H2O [cytosol] => ADP [cytosol] + L-Alanine [cytosol] + H+ [cytosol] + Phosphate [cytosol]. L-alanine transport via ABC system (periplasm), encoded by contig00009_152 or (contig00009_150 and contig00009_152). MetaNetX MNXR95703.
- L-Alanine [cytosol] => L-Alanine [periplasm]. L-alanine export via facilited diffusion, no gene assigned.
- L-Alanine [periplasm] + H+ [periplasm] => L-Alanine [cytosol] + H+ [cytosol]. L-alanine transport in via proton symport (periplasm), encoded by contig00001_94. Rhea 29443, 29444; MetaNetX MNXR95704.
- L-Arabinose [periplasm] + ATP [cytosol] + H2O [cytosol] => ADP [cytosol] + L-Arabinose [cytosol] + H+ [cytosol] + Phosphate [cytosol]. L-arabinose transport via ABC system (periplasm) (EC 3.6.3.17), encoded by contig00001_423. MetaNetX MNXR95935.
- L-Arabinose [cytosol] + H+ [periplasm] => L-Arabinose [periplasm] + H+ [cytosol]. L-arabinose transport via proton antiport (periplasm), encoded by contig00011_44. MetaNetX MNXR95937.
- ATP [cytosol] + Chromate [periplasm] + H2O [cytosol] => ADP [cytosol] + Chromate [cytosol] + H+ [cytosol] + Phosphate [cytosol]. Chromate transport via ABC system (periplasm), encoded by contig00003_219 and contig00003_220 and contig00003_221 and contig00003_222. MetaNetX MNXR96912.
- Chromate [cytosol] + H+ [periplasm] => Chromate [periplasm] + H+ [cytosol]. Chromate transport out via proton antiport (cytoplasm to periplasm), encoded by contig00011_152. MetaNetX MNXR96913.
- D Arabinose [periplasm] + H+ [periplasm] => D Arabinose [cytosol] + H+ [cytosol]. D-arabinose transport via proton symport (periplasm), no gene assigned. MetaNetX MNXR97148.
- D Arabinose [cytosol] + H+ [periplasm] => D Arabinose [periplasm] + H+ [cytosol]. D-arabinose transport via proton antiport (periplasm), encoded by contig00011_44. MetaNetX MNXR97149.
- ATP [cytosol] + Glycine betaine [periplasm] + H2O [cytosol] => ADP [cytosol] + Glycine betaine [cytosol] + H+ [cytosol] + Phosphate [cytosol]. Glycine betaine transport via ABC system (periplasm), encoded by contig00019_87 or (contig00001_292 and contig00023_4). Rhea 32783, 32784; MetaNetX MNXR100314.
- Glycine betaine [cytosol] + H+ [periplasm] => Glycine betaine [periplasm] + H+ [cytosol]. Glycine betaine transport via proton antiport (periplasm), no gene assigned.
- ATP [cytosol] + Reduced glutathione [cytosol] + H2O [cytosol] => ADP [cytosol] + Reduced glutathione [periplasm] + H+ [cytosol] + Phosphate [cytosol]. Glutathione export via ABC system (cytoplasm to periplasm), encoded by contig00001_286 or (contig00009_138 and contig00009_139). Rhea 29787, 29788; MetaNetX MNXR100447.
- ATP [cytosol] + Reduced glutathione [periplasm] + H2O [cytosol] => ADP [cytosol] + Reduced glutathione [cytosol] + H+ [cytosol] + Phosphate [cytosol]. Reduced glutathione via ABC system (periplasm), encoded by contig00003_318 and contig00003_33 and contig00003_34 and contig00021_63. Rhea 29787, 29788; MetaNetX MNXR100448.
- H+ [periplasm] + L-Lysine [periplasm] => H+ [cytosol] + L-Lysine [cytosol]. L-lysine transport in via proton symport (periplasm), encoded by contig00007_25. Rhea 28911, 28912; MetaNetX MNXR101266.
- H+ [periplasm] + L-Lysine [cytosol] => H+ [cytosol] + L-Lysine [periplasm]. L-lysine transport out via proton antiport (cytoplasm to periplasm), encoded by contig00001_60. MetaNetX MNXR101267.
- H+ [periplasm] + Melibiose [periplasm] => H+ [cytosol] + Melibiose [cytosol]. Melibiose transport in via symport (periplasm), no gene assigned. MetaNetX MNXR138587.
- H+ [periplasm] + Melibiose [cytosol] => H+ [cytosol] + Melibiose [periplasm]. Melibiose transport in via antiport (periplasm), encoded by contig00011_44. MetaNetX MNXR138588.
- ATP [cytosol] + H2O [cytosol] + Spermidine [periplasm] => ADP [cytosol] + H+ [cytosol] + Phosphate [cytosol] + Spermidine [cytosol]. Spermidine transport via ABC system (periplasm) (EC 3.6.3.31), encoded by contig00018_46 or (contig00018_10 and contig00018_7) or (contig00018_45 and contig00018_7 and contig00018_9). Rhea 29999, 30000; MetaNetX MNXR104494.
- H+ [periplasm] + Spermidine [cytosol] => H+ [cytosol] + Spermidine [periplasm]. Spermidine transport out via proton antiport (periplasm), encoded by contig00001_851. Rhea 28735, 28736; MetaNetX MNXR104497.